One subsystem of SRR9220747.asm1 (Gibbons-Lab/2021_microbiome_course_data), a genome-scale metabolic model of an organism or community that the file does not name: 5 reactions and 6 genes.
The model file names no subsystems; reactions are grouped by the subsystem or pathway that their identifiers have in BiGG, VMH, KEGG or MetaCyc, so a group may be only a fragment of its pathway.

1. Aminoacetone:oxygen oxidoreductase(deaminating)(flavin-containing), EC 1.4.3.21, 1.4.3.4, 1.4.3.6
   Aminoacetone + H2O + O2 → Hydrogen peroxide + Methylglyoxal + Ammonium  (cytosol)
   Rhea 28186, 28187; KEGG R02529; MetaNetX MNXR95149

2. Aldose reductase (methylglyoxal), EC 1.1.1.-
   H+ + Methylglyoxal + NADPH → Acetol cytosol + NADP+  (cytosol)
   Genes: k141_23_284 or k141_24_34 or k141_33_176 or k141_33_491
   Rhea 27986, 27987; KEGG R02528; MetaNetX MNXR95788

3. D-Lactaldehyde:NAD+ 1-oxidoreductase, EC 1.1.1.78, 1.1.1.79
   H+ + Methylglyoxal + NADH → D-Lactaldehyde + NAD+  (cytosol)
   Genes: k141_24_34
   Rhea 24528, 24529; KEGG R02527; MetaNetX MNXR101008

4. Lacaldehyde reductase (R-propane-1,2-diol forming), EC 1.1.1.77
   H+ + D-Lactaldehyde + NADH ⇌ (R)-Propane-1,2-diol + NAD+  (cytosol)
   Genes: k141_24_34 or k141_4_69
   Rhea 23872, 23873; KEGG R03080; MetaNetX MNXR95713

5. Methylglyoxal synthase, EC 4.2.3.3
   Dihydroxyacetone phosphate → Methylglyoxal + Phosphate  (cytosol)
   Genes: k141_23_428 (can also be spontaneous)
   Rhea 17937, 17938; KEGG R01016; MetaNetX MNXR101551

Genes: k141_23_284, k141_24_34, k141_33_176, k141_33_491, k141_4_69, k141_23_428

Subsystem: Methylglyoxal Metabolism